Methane metabolism in Ruminococcaceae bacterium D16
Subsystem of 552398.0 (lanl/friendlyNets), a genome-scale metabolic model of Ruminococcaceae bacterium D16. It holds 4 reactions and 5 genes.
The model file names no subsystems; reactions are grouped by the subsystem or pathway that their identifiers have in BiGG, VMH, KEGG or MetaCyc, so a group may be only a fragment of its pathway.

reaction | equation | compartment | EC | gene rule | PMID
rxn04791_c0: S-(hydroxymethyl)glutathione synthase | Formaldehyde + GSH ⇌ S-(Hydroxymethyl)glutathione | cytosol | 4.4.1.22 | - | -
rxn00545_c0: ATP:D-fructose-6-phosphate 1-phosphotransferase | D-fructose-6-phosphate + ATP → D-fructose-1,6-bisphosphate + ADP + H+ | cytosol | 2.7.1.11 | EGJ47835.1 or EGJ47021.1 or EGJ46147.1 | -
rxn00549_c0: D-Fructose-1,6-bisphosphate 1-phosphohydrolase | H2O + D-fructose-1,6-bisphosphate → Phosphate + D-fructose-6-phosphate | cytosol | 3.1.3.11 | EGJ45996.1 | -
rxn00786_c0: D-fructose-1,6-bisphosphate D-glyceraldehyde-3-phosphate-lyase (glycerone-phosphate-forming) | D-fructose-1,6-bisphosphate ⇌ Glycerone-phosphate + Glyceraldehyde3-phosphate | cytosol | 4.1.2.13 | EGJ47836.2 | -

Genes: EGJ47835.1, EGJ47021.1, EGJ46147.1, EGJ45996.1, EGJ47836.2